Organism: Bos taurus
Category: Metabolite Pathway / Metabolic
Propagated by homology from SMP0026116

Summary
A triglyceride (TG, triacylglycerol, TAG, or triacylglyceride) is an ester derived from glycerol and three fatty acids. Triglycerides are the main constituents of body fat in humans and other animals, as well as vegetable fat. They are also present in the blood to enable the bidirectional transference of adipose fat and blood glucose from the liver, and are a major component of human skin oils. (Wikipedia) De novo biosynthesis of triglycerides is also known as the phosphatidic acid pathway, and it is mainly associated with the liver and adipose tissue. All membrane-localized enzymes are coloured dark green in the image. First, dihydroxyacetone phosphate (or glycerone phosphate) from glycolysis is used by the cytosolic enzyme glycerol-3-phosphate dehydrogenase [NAD(+)] to synthesize sn-glycerol 3-phosphate. Second, the mitochondrial outer membrane enzyme glycerol-3-phosphate acyltransferase esterifies an acyl-group to the sn-1 position of sn-glycerol 3-phosphate to form 1-acyl-sn-glycerol 3-phosphate (lysophosphatidic acid or LPA). The next three steps are localized to the endoplasmic reticulum membrane. The enzyme 1-acyl-sn-glycerol-3-phosphate acyltransferase converts LPA into phosphatidic acid (1,2-diacyl-sn-glycerol 3-phosphate) by esterifying an acyl-group to the sn-2 position of the glycerol backbone. Next, magnesium-dependent phosphatidate phosphatase catalyzes the conversion of phosphatidic acid into diacylglycerol. Last, the enzyme diacylglycerol O-acyltransferase synthesizes triacylglycerol from diacylglycerol and a fatty acyl-CoA.

Proteins
Glycerol-3-phosphate dehydrogenase [NAD(+)], cytoplasmic (GPD1, Q5EA88)

Metabolites
Clupanodonoyl-CoA; Coenzyme A; DG(22:5(7Z,10Z,13Z,16Z,19Z)/22:5(4Z,7Z,10Z,13Z,16Z)/0:0); Dihydroxyacetone phosphate; Docosahexaenoyl-CoA; Glycerol 3-phosphate; Hydrogen Ion; LysoPA(22:5(7Z,10Z,13Z,16Z,19Z)/0:0); NAD; NADH; Osbondoyl-CoA; PA(22:5(7Z,10Z,13Z,16Z,19Z)/22:5(4Z,7Z,10Z,13Z,16Z)); Phosphate; TG(22:5(7Z,10Z,13Z,16Z,19Z)/22:5(4Z,7Z,10Z,13Z,16Z)/22:6(4Z,7Z,10Z,13Z,16Z,19Z)); Water

Reactions among these elements
1. Dihydroxyacetone phosphate + NADH => Glycerol 3-phosphate + NAD; catalysed by Glycerol-3-phosphate dehydrogenase [NAD(+)], cytoplasmic (GPD1)
2. Clupanodonoyl-CoA + Glycerol 3-phosphate => Coenzyme A + LysoPA(22:5(7Z,10Z,13Z,16Z,19Z)/0:0); catalysed by Glycerol-3-phosphate acyltransferase (GNPAT)
3. LysoPA(22:5(7Z,10Z,13Z,16Z,19Z)/0:0) + Osbondoyl-CoA => Coenzyme A + PA(22:5(7Z,10Z,13Z,16Z,19Z)/22:5(4Z,7Z,10Z,13Z,16Z)); catalysed by 1-Acyl-sn-glycerol-3-phosphate acyltransferase
4. PA(22:5(7Z,10Z,13Z,16Z,19Z)/22:5(4Z,7Z,10Z,13Z,16Z)) + Water => DG(22:5(7Z,10Z,13Z,16Z,19Z)/22:5(4Z,7Z,10Z,13Z,16Z)/0:0) + Phosphate; catalysed by Phosphatidate phosphatase
5. DG(22:5(7Z,10Z,13Z,16Z,19Z)/22:5(4Z,7Z,10Z,13Z,16Z)/0:0) + Docosahexaenoyl-CoA => TG(22:5(7Z,10Z,13Z,16Z,19Z)/22:5(4Z,7Z,10Z,13Z,16Z)/22:6(4Z,7Z,10Z,13Z,16Z,19Z)) + Coenzyme A; catalysed by Diacylglycerol O-acyltransferase

References
PMID 16305752, PMID 16276094, PMID 11860120, PMID 19393038, PMID 11827942, PMID 12077321

Pathway: De Novo Triacylglycerol Biosynthesis TG(22:5(7Z,10Z,13Z,16Z,19Z)/22:5(4Z,7Z,10Z,13Z,16Z)/22:6(4Z,7Z,10Z,13Z,16Z,19Z)) (SMP0158218)